Cysteine and methionine metabolism in an organism or community that the file does not name
Subsystem of M_xanthus_model_V5 (BondonMickael/M_xanthus-E_coli-Predation), a genome-scale metabolic model of an organism or community that the file does not name. It holds 22 reactions and 37 genes.
The model file names no subsystems; reactions are grouped by the subsystem or pathway that their identifiers have in BiGG, VMH, KEGG or MetaCyc, so a group may be only a fragment of its pathway.

- Acetyl-CoA + L-Serine <=> O-Acetyl-L-serine + CoA in the cytosol. acetyl-CoA:L-serine O-acetyltransferase [c] (EC 2.3.1.30), encoded by MXAN_3261 and MXAN_7449 and MXAN_1572.
- O-Acetyl-L-serine + H2S => Acetate + L-Cysteine in the cytosol. O3-acetyl-L-serine:hydrogen-sulfide 2-amino-2-carboxyethyltransferase [c] (EC 2.5.1.47, 2.5.1.65), encoded by MXAN_1571 and MXAN_0992.
- O-Acetyl-L-homoserine + L-Cysteine <=> Cystathionine + Acetate + H+ in the cytosol. O-Acetyl-L-homoserine succinate-lyase (adding cysteine) (EC 2.5.1.48), encoded by MXAN_0970.
- L-Cysteine + H2O => H2S + H+ + NH3 + Pyruvate in the cytosol. L-Cysteine hydrogen-sulfide-lyase (deaminating; pyruvate-forming) [c] (EC 4.4.1.28, 4.1.99.1, 4.4.1.8, 4.4.1.1), encoded by MXAN_2035.
- H2S + O-Succinyl-L-homoserine <=> Homocysteine + Succinate in the cytosol. O4-succinyl-L-homoserine:hydrogen sulfide S-(3-amino-3-carboxypropyl)transferase [c] (EC 2.5.1.-, 2.5.1.48), encoded by MXAN_0970 or (MXAN_1955 and MXAN_1966).
- 5-Methyltetrahydrofolate + Homocysteine => L-Methionine + Tetrahydrofolate in the cytosol. 5-Methyltetrahydrofolate:L-homocysteine S-methyltransferase (EC 2.1.1.13), encoded by MXAN_1971.
- ATP + H2O + L-Methionine => S-Adenosyl-L-methionine + Phosphate + PPi in the cytosol. ATP:L-methionine S-adenosyltransferase [c] (EC 2.5.1.6), encoded by MXAN_6517.
- S-Adenosyl-L-methionine + H+ <=> S-Adenosylmethioninamine + CO2 in the cytosol. [S-adenosyl-L-methionine carboxy-lyase [(5-deoxy-5-adenosyl)(3-aminopropyl)methylsulfonium-forming]] (EC 4.1.1.50), encoded by xx.
- S-Adenosylmethioninamine + Putrescine => 5-Methylthioadenosine + H+ + Spermidine in the cytosol. S-Adenosylmethioninamine:putrescine 3-aminopropyltransferase (EC 2.5.1.16), encoded by (MXAN_5093 and MXAN_1183) or (MXAN_5122 and MXAN_2295 and MXAN_5481 and MXAN_6241 and MXAN_6344).
- 5-Methylthioadenosine + Phosphate <=> methylthioribose-1-phosphate + Adenine in the cytosol. S-methyl-5'-thioadenosine:phosphate S-methyl-5-thio-alpha-D-ribosyl-transferase [c] (EC 2.4.2.28), encoded by MXAN_5935 and MXAN_6386.
- methylthioribose-1-phosphate <=> methylthioribulose-1-phosphate in the cytosol. 5-Methylthio-5-deoxy-D-ribose-1-phosphate ketol-isomerase (EC 5.3.1.23), encoded by MXAN_6385.
- H2O + L-Methionine + trdox => L-Methionine S-oxide + trdrd in the cytosol. L-methionine:oxidized-thioredoxin S-oxidoreductase (EC 1.8.4.14, 1.8.4.13), encoded by (MXAN_6864 and MXAN_7060) or MXAN_3336.
- O-Acetyl-L-homoserine + trdrd + H2S2O3 => Acetate + H+ + Homocysteine + Sulfite + trdox in the cytosol. O-acetyl-L-homoserine acetate-lyase (L-homocysteine forming) [c], encoded by MXAN_1955 and MXAN_1966.
- S-Adenosyl-homocysteine + H2O <=> Adenosine + Homocysteine in the cytosol. S-Adenosyl-L-homocysteine hydrolase (EC 3.3.1.1), encoded by MXAN_6516 and MXAN_1246.
- 4-methylthio 2-oxobutyrate + L-Glutamate <=> 2-Oxoglutarate + L-Methionine in the cytosol. 2-keto-4-methylthiobutyrate transamination (EC 2.6.1.5, 2.6.1.57), encoded by MXAN_3751.
- 2-Oxoglutarate + L-Cysteine <=> L-Glutamate + Mercaptopyruvate in the cytosol. L-Cysteine:2-oxoglutarate aminotransferase (EC 2.6.1.1, 2.6.1.3), encoded by MXAN_3386 and MXAN_1407 and MXAN_1123 and MXAN_1746 and MXAN_0556 and MXAN_1600 and MXAN_0531 and MXAN_3751.
- L-Cysteate + 2-Oxoglutarate <=> 3-Sulfopyruvate + L-Glutamate in the cytosol. L-Cysteate:2-oxoglutarate aminotransferase (EC 2.6.1.1), encoded by MXAN_3386 and MXAN_1407 and MXAN_1123 and MXAN_1746 and MXAN_0556 and MXAN_1600 and MXAN_0531 and MXAN_3751.
- H2O + O-Succinyl-L-homoserine <=> 2-Oxobutyrate + H+ + NH3 + Succinate in the cytosol. O-Succinyl-L-homoserine succinate-lyase (deaminating; 2-oxobutanoate-forming) [c] (EC 2.5.1.48, 4.3.1.-), encoded by MXAN_0970.
- O-Acetyl-L-homoserine + H2S => Acetate + Homocysteine in the cytosol. O-acetyl-L-homoserine:hydrogen sulfide S-(3-amino-3-carboxypropyl)transferase [c] (EC 2.5.1.49, 4.2.99.10), encoded by MXAN_1955 and MXAN_1966.
- L-Cysteine + O-Succinyl-L-homoserine => L-Cystathionine + H+ + Succinate in the cytosol. O-Succinyl-L-homoserine succinate-lyase (adding cysteine) [c] (EC 4.2.99.9, 2.5.1.48), encoded by MXAN_0970 or (MXAN_1955 and MXAN_1966).
- O-Acetyl-L-homoserine + L-Cysteine => L-Cystathionine + Acetate + H+ in the cytosol. RXN-721, encoded by MXAN_0970.
- Acetyl-CoA + L-Homoserine => O-Acetyl-L-homoserine + CoA in the cytosol. Acetyl-CoA:L-homoserine O-acetyltransferase (EC 2.3.1.31), encoded by MXAN_4158 and MXAN_5902.

Genes: MXAN_3261, MXAN_7449, MXAN_1572, MXAN_1571, MXAN_0992, MXAN_6385, MXAN_5935, MXAN_6386, MXAN_0970, MXAN_1955, MXAN_1966, MXAN_2035, MXAN_6517, MXAN_3386, MXAN_1407, MXAN_1123, MXAN_1746, MXAN_0556, MXAN_1600, MXAN_0531, MXAN_3751, MXAN_6864, MXAN_7060, MXAN_3336, MXAN_4158, MXAN_5902, MXAN_1971, MXAN_5093, MXAN_1183, MXAN_5122, MXAN_2295, MXAN_5481, MXAN_6241, MXAN_6344, MXAN_6516, MXAN_1246, xx